SRR9275122.asm1 (Gibbons-Lab/2021_microbiome_course_data): Sterol Biosynthesis
Organism: an organism or community that the file does not name
4 reactions and 1 gene.
The model file names no subsystems; reactions are grouped by the subsystem or pathway that their identifiers have in BiGG, VMH, KEGG or MetaCyc, so a group may be only a fragment of its pathway.

reaction | equation | compartment | EC | gene rule | PMID
HMGCOAR: Hydroxymethylglutaryl CoA reductase | CoA + R Mevalonate + 2 NADP+ ⇌ 2 H+ + Hydroxymethylglutaryl CoA + 2 NADPH | cytosol | 1.1.1.34 | - | -
MEVK1: Mevalonate kinase  atp | ATP + R Mevalonate → R 5 Phosphomevalonate + ADP + H+ | cytosol | 2.7.1.36 | k141_384_3 | -
PMEVK: Phosphomevalonate kinase | R 5 Phosphomevalonate + ATP → R 5 Diphosphomevalonate + ADP | cytosol | 2.7.4.2 | - | -
DPMVD: Diphosphomevalonate decarboxylase | R 5 Diphosphomevalonate + ATP → ADP + CO2 + Isopentenyl diphosphate + Phosphate | cytosol | 4.1.1.33 | - | -